Lactobacillus rhamnosus CASL (Tjmoutinho/Lactobacillus): Exchange and demand reactions
Organism: Lacticaseibacillus rhamnosus CASL
105 reactions.

Boundary reactions, extracellular, both ways: H+; L-methionine R-oxide; Pb; Glycine; L-alanylglycine; ala-L-Thr-L; ala-L-glu-L; Salicin; Cd2+; GLUM; D-Fructose; Glycerol-3-phosphate; H2O; Cu2+; D-Mannitol; Cys-Gly; GLCN; NH3; hexanesulfonate; Fe2+; Maltose; Glycerol; Gly-Met; Phosphate; L-Methionine; Choline sulfate; Zn2+; Choline; ala-L-asp-L; Sucrose; Melibiose; ethanesulfonate; Dulcose; Taurine; Gly-Phe; D-Serine; L-Serine; D-Methionine; N-Acetyl-D-glucosamine; Butyro-betaine; Gly-Cys; Ursin; LACT; XAN; Gly-Gln; Riboflavin; Amylotriose; Sorbitol; D-Alanine; Mg; D-Mannose; Thyminose; Isethionate; butanesulfonate; L-Lysine; BET; Gly-Tyr; fe3; Na+; Mn2+; Co2+; ARSENOBETAINE; L-Methionine S-oxide; Hg2+; Ala-Leu; L-Cysteate; gly-asp-L; D-Glucose; MOPS; TRHL; D-Ribose; crotonobetaine; Sulfoacetate; gly-pro-L; Maltohexaose; Gly-Leu; O2; gly-glu-L; methanesulfonate; Ala-Gln; Uracil; L-Glutamine; met-L-ala-L; gly-asn-L; K+; Ala-His; Thiamin; CELB; L-Inositol; CO2; Folate; Ca2+; Heme; CoA; Sulfate; Nicotinamide ribonucleotide; ocdca; Spermidine; Cl-; L-Arginine; Menaquinone 7; L-Valine; L-Tryptophan; L-Isoleucine.
Boundary reactions, cytosol, both ways: Biomass.